GCA_001314995.1 (dienerlab/2026_strain_course): mycolyl-arabinogalactan-peptidoglycan complex biosynthesis
Organism: an organism or community that the file does not name
3 reactions and 1 gene.

1. UDPglucose 4-epimerase (rxn00214_c0), EC 5.1.3.2
   UDP-glucose <-> UDP-galactose  (cytosol)
   Genes: CP012938_1_1070

2. UDP-N-acetyl-D-glucosamine 4-epimerase (rxn00295_c0), EC 5.1.3.7
   UDP-N-acetylglucosamine <-> UDP-N-acetyl-D-galactosamine  (cytosol)
   Genes: CP012938_1_1070

3. dTDPglucose 4-epimerase (rxn02138_c0), EC 5.1.3.2
   dTDPglucose <-> dTDP-galactose  (cytosol)
   Genes: CP012938_1_1070